Propanoate metabolism in Staphylococcus aureus LVP5
Subsystem of AGORA2 Staphylococcus aureus LVP5, a genome-scale metabolic model of Staphylococcus aureus LVP5, version 2.01. It holds 5 reactions and 6 genes.

1. Acetoacetyl Coenzyme A:Acetate Coa-Transferase (AACOAT), EC 6.2.1.16
   Acetoacetate + ATP + Coenzyme A -> Acetoacetyl-CoA + AMP + Diphosphate  (cytosol)
   Genes: unknown gene and (G350_RS0111135 or G350_RS0110875)

2. 2-Oxobutanoate formate lyase (OBTFL), EC 2.3.1.54
   2-Oxobutanoate + Coenzyme A -> Formate + Propanoyl-CoA  (cytosol)
   Genes: G350_RS0110930

3. Phosphate acetyltransferase (PTA2), EC 2.3.1.8
   hydrogenphosphate + Propanoyl-CoA -> Coenzyme A + Propanoyl phosphate  (cytosol)
   Genes: G350_RS0106130

4. Propionate kinase (PPAKr), EC 2.7.2.1
   ADP + Propanoyl phosphate <-> ATP + Propionate  (cytosol)
   Genes: G350_RS0103035

5. Acetate Coenzyme A Ligase (ADP-Forming) (ACCOAL), EC 6.2.1.13
   ATP + Coenzyme A + Propionate -> ADP + hydrogenphosphate + Propanoyl-CoA  (cytosol)
   Genes: unknown gene and G350_RS0103160